One subsystem of 2702.461 (emmamglass/bacterialvaginosis_interactions), a genome-scale metabolic model of Gardnerella vaginalis: 17 reactions and 14 genes.
The model file names no subsystems; reactions are grouped by the subsystem or pathway that their identifiers have in BiGG, VMH, KEGG or MetaCyc, so a group may be only a fragment of its pathway.
The model names genes by KEGG entries, such as gva:HMPREF0424_0482. These are probably homologs, not this organism's own genes.

1. L-Arogenate hydro-lyase (decarboxylating), EC 4.2.1.51, 4.2.1.91
   Pretyrosine + H+ → H2O + CO2 + L-Phenylalanine  (cytosol)
   Genes: gva:HMPREF0424_0482 or vfi:VF_1270 or bbay:A4V04_08065

2. Dahpsyn-Rxn.N, EC 2.5.1.54, 4.1.2.15
   H2O + Phosphoenolpyruvate + D-Erythrose4-phosphate → DAHP + Phosphate  (cytosol)
   Genes: gva:HMPREF0424_0218

3. 3-Dehydroquinate-Synthase-Rxn.D, EC 4.2.3.4
   DAHP → Phosphate + 5-Dehydroquinate  (cytosol)
   Genes: gva:HMPREF0424_0380

4. 3-DEHYDROQUINATE-DEHYDRATASE-RXN, EC 4.2.1.10
   5-Dehydroquinate ⇌ 3-Dehydroshikimate + H2O  (cytosol)
   Genes: gva:HMPREF0424_0381

5. Shikimate 5-Dehydrogenase, EC 1.1.1.25, 1.1.1.282
   NADP + Shikimate ⇌ NADPH + H+ + 3-Dehydroshikimate  (cytosol)
   Genes: ptp:RCA23_c30470 or gva:HMPREF0424_0911

6. ATP:shikimate 3-phosphotransferase, EC 2.7.1.71
   Shikimate + ATP ⇌ ADP + H+ + 3-phosphoshikimate  (cytosol)
   Genes: gva:HMPREF0424_0380

7. 3-Phosphoshikimate 1-Carboxyvinyltransferase, EC 2.5.1.19
   3-phosphoshikimate + Phosphoenolpyruvate → 5-O--1-Carboxyvinyl-3-phosphoshikimate + Phosphate  (cytosol)
   Genes: gva:HMPREF0424_0622

8. Chorismate Synthase, EC 4.2.3.5
   5-O--1-Carboxyvinyl-3-phosphoshikimate → Phosphate + Chorismate  (cytosol)
   Genes: gva:HMPREF0424_0379

9. Chorismate Mutase, EC 5.4.99.5
   Chorismate → Prephenate  (cytosol)
   Genes: gva:HMPREF0424_0482 or gva:HMPREF0424_0113

10. Prephenate Dehydratase, EC 4.2.1.51, 4.2.1.91
   Prephenate + H+ → H2O + CO2 + Phenylpyruvate  (cytosol)
   Genes: gva:HMPREF0424_0482 or vfi:VF_1270 or bbay:A4V04_08065

11. Prephenate Dehydrogenase, EC 1.3.1.12
   NAD + Prephenate → NADH + CO2 + p-hydroxyphenylpyruvate  (cytosol)
   Genes: gva:HMPREF0424_0483

12. Anthranilate Synthetase, EC 4.1.3.27
   L-Glutamine + Chorismate → Pyruvate + L-Glutamate + H+ + Anthranilate  (cytosol)

13. ANPRT, EC 2.4.2.18
   Anthranilate + PRPP → N-5-phosphoribosyl-anthranilate + PPi + H+  (cytosol)
   Genes: daa:AKL17_1428

14. N-(5-Phospho-beta-D-ribosyl)anthranilate ketol-isomerase, EC 5.3.1.24
   N-5-phosphoribosyl-anthranilate ⇌ 1-(2-carboxyphenylamino)-1-deoxyribulose 5-phosphate  (cytosol)

15. 1-(2-Carboxyphenylamino)-1-Deoxy-D-Ribulose-5-Phosphate Carboxy-Lyase(Cyclizing), EC 4.1.1.48
   1-(2-carboxyphenylamino)-1-deoxyribulose 5-phosphate + H+ → H2O + CO2 + Indoleglycerol phosphate  (cytosol)

16. (1S,2R)-1-C-(Indol-3-Yl)Glycerol 3-Phosphate D-Glyceraldehyde-3-Phosphate-Lyase, EC 4.1.2.8, 4.2.1.20
   Indoleglycerol phosphate ⇌ indol + Glyceraldehyde3-phosphate  (cytosol)
   Genes: gva:HMPREF0424_1349

17. L-Serine hydro-lyase (adding indoleglycerol-phosphate), EC 4.2.1.122, 4.2.1.20
   L-Serine + indol → L-Tryptophan + H2O  (cytosol)
   Genes: gva:HMPREF0424_1349

Subsystem: Phenylalanine, tyrosine and tryptophan biosynthesis